Biosynthesis of nucleotide sugars - Planktothrix pseudagardhii
KEGG pathway ppsu01250
Organism: Planktothrix pseudagardhii (Prokaryotes > Bacteria > Cyanobacteriota > Planktothrix)
Genes are placed on KEGG's reference pathway by orthology. The organism may not use every step.
Class: Pathway map

UDP-MurNAc biosynthesis, Fru-6P => UDP-MurNAc (module M00995, complete in this genome):
1. D-Fructose 6-phosphate => D-Glucosamine 6-phosphate. L-Glutamine + D-Fructose 6-phosphate <=> L-Glutamate + D-Glucosamine 6-phosphate (R00768, EC 2.6.1.16). Catalysed by glutamine---fructose-6-phosphate transaminase (isomerizing): glmS (NO713_00624), glmS (NO713_01707).
2. D-Glucosamine 6-phosphate => alpha-D-Glucosamine 1-phosphate. alpha-D-Glucosamine 1-phosphate <=> D-Glucosamine 6-phosphate (R02060, EC 5.4.2.10). Catalysed by phosphoglucosamine mutase: glmM (NO713_05630).
3. alpha-D-Glucosamine 1-phosphate => N-Acetyl-alpha-D-glucosamine 1-phosphate. Acetyl-CoA + alpha-D-Glucosamine 1-phosphate <=> CoA + N-Acetyl-alpha-D-glucosamine 1-phosphate (R05332, EC 2.3.1.157). Catalysed by bifunctional UDP-N-acetylglucosamine pyrophosphorylase / glucosamine-1-phosphate N-acetyltransferase: glmU (NO713_03649).
4. N-Acetyl-alpha-D-glucosamine 1-phosphate => UDP-N-acetyl-alpha-D-glucosamine. UTP + N-Acetyl-alpha-D-glucosamine 1-phosphate <=> Diphosphate + UDP-N-acetyl-alpha-D-glucosamine (R00416, EC 2.7.7.23). Catalysed by bifunctional UDP-N-acetylglucosamine pyrophosphorylase / glucosamine-1-phosphate N-acetyltransferase: glmU.
5. UDP-N-acetyl-alpha-D-glucosamine => UDP-N-acetyl-3-(1-carboxyvinyl)-D-glucosamine. Phosphoenolpyruvate + UDP-N-acetyl-alpha-D-glucosamine <=> UDP-N-acetyl-3-(1-carboxyvinyl)-D-glucosamine + Orthophosphate (R00660, EC 2.5.1.7). Catalysed by UDP-N-acetylglucosamine 1-carboxyvinyltransferase: murA (NO713_03048).
6. UDP-N-acetyl-3-(1-carboxyvinyl)-D-glucosamine => UDP-N-acetylmuramate. UDP-N-acetylmuramate + NAD+ <=> UDP-N-acetyl-3-(1-carboxyvinyl)-D-glucosamine + NADH + H+ (R03191, EC 1.3.1.98). Catalysed by UDP-N-acetylmuramate dehydrogenase: murB (NO713_04958). Alternatively: UDP-N-acetylmuramate + NADP+ <=> UDP-N-acetyl-3-(1-carboxyvinyl)-D-glucosamine + NADPH + H+ (R03192, EC 1.3.1.98). Catalysed by UDP-N-acetylmuramate dehydrogenase: murB.

dTDP-L-Rha biosynthesis, Glc-1P => dTDP-L-Rha (module M00793, complete in this genome):
1. D-Glucose 1-phosphate => dTDP-glucose. dTTP + D-Glucose 1-phosphate <=> Diphosphate + dTDP-glucose (R02328, EC 2.7.7.24). Catalysed by glucose-1-phosphate thymidylyltransferase: oleS (NO713_05642).
2. dTDP-glucose => dTDP-4-oxo-6-deoxy-D-glucose. dTDP-glucose <=> dTDP-4-oxo-6-deoxy-D-glucose + H2O (R06513, EC 4.2.1.46). Catalysed by dTDP-glucose 4,6-dehydratase: rfbB (NO713_03189).
3. dTDP-4-oxo-6-deoxy-D-glucose <=> dTDP-4-dehydro-beta-L-rhamnose (R06514, EC 5.1.3.13). Catalysed by dTDP-4-dehydrorhamnose 3,5-epimerase: rmlC (NO713_05644).
4. dTDP-4-dehydro-beta-L-rhamnose => dTDP-L-rhamnose. dTDP-L-rhamnose + NADP+ <=> dTDP-4-dehydro-beta-L-rhamnose + NADPH + H+ (R02777, EC 1.1.1.133). Catalysed by dTDP-4-dehydrorhamnose reductase: mat2b (NO713_03331), rmlD (NO713_05643).

UDP-Glc biosynthesis, Glc => UDP-Glc (module M00549, complete in this genome):
1. alpha-D-Glucose => alpha-D-Glucose 6-phosphate. ATP + alpha-D-Glucose <=> ADP + alpha-D-Glucose 6-phosphate (R01786, EC 2.7.1.2). Catalysed by glucokinase: glk (NO713_02790); glucokinase: xylR (NO713_02321).
2. alpha-D-Glucose 6-phosphate => D-Glucose 1-phosphate. D-Glucose 1-phosphate <=> alpha-D-Glucose 6-phosphate (R00959, EC 5.4.2.2). Catalysed by phosphoglucomutase: pgm (NO713_05088).
3. D-Glucose 1-phosphate => UDP-glucose. UTP + D-Glucose 1-phosphate <=> Diphosphate + UDP-glucose (R00289, EC 2.7.7.9). Catalysed by UTP---glucose-1-phosphate uridylyltransferase: cugP (NO713_04095).

GDP-Man biosynthesis, Fru-6P => GDP-Man (module M01000, complete in this genome):
1. D-Fructose 6-phosphate <=> D-Mannose 6-phosphate. D-Mannose 6-phosphate <=> D-Fructose 6-phosphate (R00772, EC 5.3.1.8). Catalysed by mannose-6-phosphate isomerase: rfbA (NO713_00717), xanB (NO713_01834).
2. D-Mannose 6-phosphate <=> D-Mannose 1-phosphate (R01818, EC 5.4.2.8). Catalysed by mannose-1-phosphate guanylyltransferase / phosphomannomutase: NO713_01605.
3. D-Mannose 1-phosphate => GDP-mannose. GTP + D-Mannose 1-phosphate <=> Diphosphate + GDP-mannose (R00885, EC 2.7.7.13). Catalysed by mannose-1-phosphate guanylyltransferase: xanB (NO713_05133); mannose-1-phosphate guanylyltransferase / phosphomannomutase: NO713_01605.

GDP-L-Fuc biosynthesis, GDP-Man => GDP-L-Fuc (module M01016, complete in this genome):
1. GDP-mannose => GDP-4-dehydro-6-deoxy-D-mannose. GDP-mannose <=> GDP-4-dehydro-6-deoxy-D-mannose + H2O (R00888, EC 4.2.1.47). Catalysed by GDPmannose 4,6-dehydratase: GMD1 (NO713_00338), MUR1 (NO713_02393).
2. GDP-4-dehydro-6-deoxy-D-mannose => GDP-L-fucose. GDP-L-fucose + NADP+ <=> GDP-4-dehydro-6-deoxy-D-mannose + NADPH + H+ (R05692, EC 1.1.1.271). Catalysed by GDP-L-fucose synthase: fcl (NO713_00337).

UDP-GlcA/GalA biosynthesis, UDP-Glc => UDP-GlcA => UDP-GalA (module M00999, complete in this genome):
1. UDP-glucose => UDP-glucuronate. UDP-glucose + H2O + 2 NAD+ <=> UDP-glucuronate + 2 NADH + 2 H+ (R00286, EC 1.1.1.22). Catalysed by UDPglucose 6-dehydrogenase: rkpK (NO713_02256).
2. UDP-glucuronate <=> UDP-D-galacturonate (R01385, EC 5.1.3.6). Catalysed by UDP-glucuronate 4-epimerase: NO713_04393.

UDP-GalNAcA biosynthesis, UDP-GlcNAc => UDP-GalNAcA (module M01036, partly present):
1. UDP-N-acetyl-alpha-D-glucosamine => UDP-N-acetyl-2-amino-2-deoxy-D-glucuronate. UDP-N-acetyl-alpha-D-glucosamine + 2 NAD+ + H2O <=> UDP-N-acetyl-2-amino-2-deoxy-D-glucuronate + 2 NADH + 2 H+ (R00421, EC 1.1.1.136). Catalysed by UDP-N-acetyl-D-glucosamine/UDP-N-acetyl-D-galactosamine dehydrogenase: capL (NO713_04392); UDP-N-acetyl-D-glucosamine dehydrogenase: wbpA (NO713_02407).
2. UDP-N-acetyl-2-amino-2-deoxy-D-glucuronate <=> UDP-N-acetyl-D-galactosaminuronic acid. Reaction R08706. No gene is listed for this step.
3. From the substrate of step 1: UDP-N-acetyl-alpha-D-glucosamine <=> UDP-N-acetyl-D-galactosamine. Reaction R00418. No gene is listed for this step.
4. UDP-N-acetyl-D-galactosamine => UDP-N-acetyl-D-galactosaminuronic acid. UDP-N-acetyl-D-galactosamine + 2 NAD+ + H2O <=> UDP-N-acetyl-D-galactosaminuronic acid + 2 NADH + 2 H+ (R06894, EC 1.1.1.-). Catalysed by UDP-N-acetyl-D-glucosamine/UDP-N-acetyl-D-galactosamine dehydrogenase: capL.

Further reactions:
* D-glycero-beta-D-manno-Heptose 7-phosphate => D-glycero-beta-D-manno-Heptose 1,7-bisphosphate. ATP + D-glycero-beta-D-manno-Heptose 7-phosphate <=> ADP + D-glycero-beta-D-manno-Heptose 1,7-bisphosphate (R05646, EC 2.7.1.167). Catalysed by D-glycero-beta-D-manno-heptose-7-phosphate kinase: hldE (NO713_03036).
* D-glycero-beta-D-manno-Heptose 1-phosphate => ADP-D-glycero-beta-D-manno-heptose. ATP + D-glycero-beta-D-manno-Heptose 1-phosphate <=> Diphosphate + ADP-D-glycero-beta-D-manno-heptose (R05644, EC 2.7.7.70). Catalysed by D-glycero-beta-D-manno-heptose 1-phosphate adenylyltransferase: hldE (NO713_04641).
* UDP-2-acetamido-3-amino-2,3-dideoxy-alpha-D-glucuronate => UDP-2,3-diacetamido-2,3-dideoxy-alpha-D-glucuronate. Acetyl-CoA + UDP-2-acetamido-3-amino-2,3-dideoxy-alpha-D-glucuronate <=> CoA + UDP-2,3-diacetamido-2,3-dideoxy-alpha-D-glucuronate (R10100, EC 2.3.1.201). Catalysed by UDP-2-acetamido-3-amino-2,3-dideoxy-glucuronate N-acetyltransferase: wbpD (NO713_02405).
* 1,6-Anhydro-N-acetyl-beta-muramate => N-Acetylmuramic acid 6-phosphate. ATP + 1,6-Anhydro-N-acetyl-beta-muramate + H2O <=> ADP + N-Acetylmuramic acid 6-phosphate (R12755, EC 2.7.1.170). Catalysed by anhydro-N-acetylmuramic acid kinase: anmK (NO713_04356).
* UDP-glucuronate => UDP-D-xylose. UDP-glucuronate <=> UDP-D-xylose + CO2 (R01384, EC 4.1.1.35). Catalysed by UDP-glucuronate decarboxylase: UXS4 (NO713_02257).
* alpha-D-Galactose 1-phosphate => UDP-alpha-D-galactose. UDP-glucose + alpha-D-Galactose 1-phosphate <=> D-Glucose 1-phosphate + UDP-alpha-D-galactose (R00955, EC 2.7.7.12). Catalysed by UDPglucose--hexose-1-phosphate uridylyltransferase: NO713_03614.
* UDP-N-acetyl-alpha-D-glucosamine <=> UDP-N-acetyl-D-mannosamine (R00420, EC 5.1.3.14). Catalysed by UDP-N-acetylglucosamine 2-epimerase (non-hydrolysing): NO713_02068.
* UDP-glucose <=> UDP-alpha-D-galactose (R00291, EC 5.1.3.2). Catalysed by UDP-glucose 4-epimerase: NO713_01739, galE (NO713_05178).
* D-Glucose 1-phosphate => ADP-glucose. ATP + D-Glucose 1-phosphate <=> Diphosphate + ADP-glucose (R00948, EC 2.7.7.27). Catalysed by glucose-1-phosphate adenylyltransferase: glgC (NO713_03445).
* alpha-D-Glucose 6-phosphate <=> D-Fructose 6-phosphate (R13199, EC 5.3.1.9). Catalysed by glucose-6-phosphate isomerase: pgi (NO713_04965).
* UDP-glucose => UDP-6-sulfoquinovose. UDP-glucose + Sulfite <=> UDP-6-sulfoquinovose + H2O (R05775, EC 3.13.1.1). Catalysed by UDP-sulfoquinovose synthase: SQD1 (NO713_02880).
* D-Fructose => D-Fructose 6-phosphate. ATP + D-Fructose <=> ADP + D-Fructose 6-phosphate (R00760, EC 2.7.1.4). Catalysed by fructokinase: NO713_00571.

Modules complete in this genome:
* UDP-Glc biosynthesis, Glc => UDP-Glc (M00549)
* dTDP-L-Rha biosynthesis, Glc-1P => dTDP-L-Rha (M00793)
* UDP-GlcNAc biosynthesis, prokaryotes, Fru-6P => UDP-GlcNAc (M00909)
* UDP-MurNAc biosynthesis, Fru-6P => UDP-MurNAc (M00995)
* GDP-L-Fuc biosynthesis, GDP-Man => GDP-L-Fuc (M01016)
* UDP-GlcA/GalA biosynthesis, UDP-Glc => UDP-GlcA => UDP-GalA (M00999)
* GDP-Man biosynthesis, Fru-6P => GDP-Man (M01000)
